Mergem of iABA974 (mergem v1.1.0) (AzizBenA/iABA974_SoF1_GEM): Fatty Acid Metabolism
Organism: an organism or community that the file does not name
107 reactions and 8 genes.
The model file names no subsystems; reactions are grouped by the subsystem or pathway that their identifiers have in BiGG, VMH, KEGG or MetaCyc, so a group may be only a fragment of its pathway.

- 3 hydroxy 11Z octadecenyl CoA ⇌ H2O + Trans cis octadeca 2 11 dienoyl CoA in the cytosol. 3 hydroxyacyl CoA dehydratase  3 hydroxy  11Z  octadecenyl CoA, encoded by AAFOLC_21930.
- FAD + Vaccenyl coenzyme A ⇌ FADH2 + Trans cis octadeca 2 11 dienoyl CoA in the cytosol. Acyl CoA dehydrogenase  vaccenyl CoA, no gene assigned.
- S 3 hydroxy 9Z hexadecenyl CoA ⇌ H2O + (E)-hexadec-2-enoyl-CoA in the cytosol. 3 hydroxyacyl CoA dehydratase  3 hydroxy  9Z  hexadecenyl CoA, encoded by AAFOLC_21930.
- FAD + Hexadecenoyl-CoA (n-C16:1CoA) ⇌ FADH2 + (E)-hexadec-2-enoyl-CoA in the cytosol. Acyl CoA dehydrogenase  cis hexadec 9 enoyl CoA, no gene assigned.
- S 3 hydroxy 7Z tetradecenyl CoA ⇌ H2O + Trans cis tetradeca 2 7 dienoyl CoA in the cytosol. 3 hydroxyacyl CoA dehydratase  3 hydroxy  7Z  tetradecenyl CoA, encoded by AAFOLC_21930.
- S 3 hydroxy 5Z dodedecenyl CoA ⇌ Trans cis dodedeca 2 5 dienoyl CoA + H2O in the cytosol. 3 hydroxyacyl CoA dehydratase  3 hydroxy  5Z  dodedecenyl CoA, encoded by AAFOLC_21930.
- 3-hydroxy-(5Z)-dodecenoyl-CoA ⇌ H2O + Trans cis tetradeca 2 5 dienoyl CoA in the cytosol. 3 hydroxyacyl CoA dehydratase  3 hydroxy  5Z  tetradecenyl CoA, encoded by AAFOLC_21930.
- S 3 hydroxy 6Z octadecenyl CoA ⇌ H2O + Trans cis octadeca 2 6 dienoyl CoA in the cytosol. 3 hydroxyacyl CoA dehydratase  3 hydroxy  6Z  octadecenyl CoA, encoded by AAFOLC_21930.
- FAD + Petroselenic coenzyme A ⇌ FADH2 + Trans cis octadeca 2 6 dienoyl CoA in the cytosol. Acyl CoA dehydrogenase  petroselenyl CoA, no gene assigned.
- S 3 hydroxy 4Z hexadecenyl CoA ⇌ H2O + Trans cis hexadeca 2 4 dienoyl CoA in the cytosol. 3 hydroxyacyl CoA dehydratase  3 hydroxy  4Z  hexadecenyl CoA, encoded by AAFOLC_21930.
- FAD + Cis hexadec 4 enoyl CoA ⇌ FADH2 + Trans cis hexadeca 2 4 dienoyl CoA in the cytosol. Acyl CoA dehydrogenase  cis hexadec 4 enoyl CoA, no gene assigned.
- S 3 hydroxy 9Z 12Z octadecedienyl CoA ⇌ H2O + Trans cis cis octadeca 2 9 12 trienoyl CoA in the cytosol. 3 hydroxyacyl CoA dehydratase  3 hydroxy  9Z 12Z  octadec dienyl CoA, encoded by AAFOLC_21930.
- FAD + Linoleic coenzyme A ⇌ FADH2 + Trans cis cis octadeca 2 9 12 trienoyl CoA in the cytosol. Acyl CoA dehydrogenase  linoleic coenzyme A, no gene assigned.
- 3-hydroxy-(7Z,10Z)-hexadecadienoyl-CoA ⇌ H2O + Trans cis cis hexadeca 2 7 10 trienoyl CoA in the cytosol. 3 hydroxyacyl CoA dehydratase  3 hydroxy  7Z 10Z  hexadec dienyl CoA, encoded by AAFOLC_21930.
- FAD + Cis cis hexadec 7 10 dienoyl CoA ⇌ FADH2 + Trans cis cis hexadeca 2 7 10 trienoyl CoA in the cytosol. Acyl CoA dehydrogenase  cis cis hexadec 7 10 dienoyl CoA, no gene assigned.
- S 3 hydroxy 5Z 8Z tetradecedienyl CoA ⇌ H2O + Trans cis cis tetradec 2 5 8 trienoyl CoA in the cytosol. 3 hydroxyacyl CoA dehydratase  3 hydroxy  5Z 8Z  tetradec dienyl CoA, encoded by AAFOLC_21930.
- FAD + Cis cis tetradec 5 8 dienoyl CoA ⇌ FADH2 + Trans cis cis tetradec 2 5 8 trienoyl CoA in the cytosol. Acyl CoA dehydrogenase  cis cis tetradec 5 8 dienoyl CoA, no gene assigned.
- S 3 hydroxy 6Z dodedecenyl CoA ⇌ Trans cis dodedec 2 6 dienoyl CoA + H2O in the cytosol. 3 hydroxyacyl CoA dehydratase  3 hydroxy  6Z  dodedecenyl CoA, encoded by AAFOLC_21930.
- 3 Hydroxy 4Z decenoyl CoA ⇌ 2 trans 4 cis decadienoyl CoA + H2O in the cytosol. 3 hydroxyacyl CoA dehydratase  3 hydroxy  4Z  decenyl CoA, encoded by AAFOLC_21930.
- ATP [cytosol] + CoA [cytosol] + H+ [periplasm] + Vaccenic acid [periplasm] → AMP [cytosol] + H+ [cytosol] + Diphosphate [cytosol] + Vaccenyl coenzyme A [cytosol]. Fatty acid CoA ligase  octadecenoate transport via vectoral Co A coupling, encoded by AAFOLC_02280.
- H2O + Vaccenyl coenzyme A → CoA + H+ + Vaccenic acid in the cytosol. Palmitoyl Coenzyme A Hydrolase, encoded by AAFOLC_00890.
- ATP [cytosol] + CoA [cytosol] + H+ [periplasm] + Petroselaidic acid [periplasm] → AMP [cytosol] + H+ [cytosol] + Diphosphate [cytosol] + Petroselenic coenzyme A [cytosol]. Fatty acid CoA ligase  petroselenic acid transport via vectoral Co A coupling, encoded by AAFOLC_02280.
- ATP [cytosol] + CoA [cytosol] + H+ [periplasm] + Linoleic acid (all cis C18:2) n-6 [periplasm] → AMP [cytosol] + H+ [cytosol] + Linoleic coenzyme A [cytosol] + Diphosphate [cytosol]. Fatty acid CoA ligase  linoleic acid transport via vectoral Co A coupling, encoded by AAFOLC_02280.
- H2O + Linoleic coenzyme A → CoA + H+ + Linoleic acid (all cis C18:2) n-6 in the cytosol. Linoleoyl-CoA hydrolase (18:2(9Z,12Z)) (EC 3.1.2.2), encoded by AAFOLC_00890.
- ATP [cytosol] + CoA [cytosol] + H+ [periplasm] + Heptanoate [periplasm] → AMP [cytosol] + H+ [cytosol] + Heptanoyl-COA [cytosol] + Diphosphate [cytosol]. Fatty acid  CoA ligase  heptanoate transport via vectoral Co A coupling, encoded by AAFOLC_02280.
- FAD + Heptanoyl-COA ⇌ FADH2 + Hep 2 enoyl CoA in the cytosol. Acyl CoA dehydrogenase  heptanoyl CoA, no gene assigned.
- H2O + Hep 2 enoyl CoA ⇌ 3 Hydroxyheptanoyl CoA in the cytosol. 3 hydroxyacyl CoA dehydratase  3 hydroxyheptanoyl CoA, encoded by AAFOLC_21930.
- 3 Hydroxyheptanoyl CoA + NAD+ → 3 oxoheptanoyl CoA + H+ + NADH in the cytosol. 3 hydroxyacyl CoA dehydrogenase   3 oxoheptaryl CoA, encoded by AAFOLC_17940.
- H2O + Heptanoyl-COA → CoA + H+ + Heptanoate in the cytosol. Fatty acid CoA thioesterase  heptanoate, encoded by AAFOLC_00890.
- ATP + CoA + Heptanoate → AMP + Heptanoyl-COA + Diphosphate in the cytosol. Acyl-CoA synthetase (7:0), no gene assigned.
- ATP [cytosol] + CoA [cytosol] + H+ [periplasm] + Nonanoate [periplasm] → AMP [cytosol] + H+ [cytosol] + Nonanoyl CoA [cytosol] + Diphosphate [cytosol]. Fatty acid  CoA ligase  nonanoic acid transport via vectoral Co A coupling, encoded by AAFOLC_02280.
- FAD + Nonanoyl CoA ⇌ FADH2 + Nona 2 enoyl CoA in the cytosol. Acyl CoA dehydrogenase  nonanoyl CoA, no gene assigned.
- H2O + Nona 2 enoyl CoA ⇌ 3 Hydroxynonanoyl CoA in the cytosol. 3 hydroxyacyl CoA dehydratase  3 hydroxynonanoyl CoA, encoded by AAFOLC_21930.
- 3 Hydroxynonanoyl CoA + NAD+ → 3 Oxononanoyl CoA + H+ + NADH in the cytosol. 3 hydroxyacyl CoA dehydrogenase  3 oxononaryl CoA, encoded by AAFOLC_17940.
- H2O + Nonanoyl CoA → CoA + H+ + Nonanoate in the cytosol. Fatty acid CoA thioesterase  nonanoate, encoded by AAFOLC_00890.
- ATP + CoA + Nonanoate → AMP + Nonanoyl CoA + Diphosphate in the cytosol. Fatty acid  CoA ligase  nonanoic acid, no gene assigned.
- ATP [cytosol] + CoA [cytosol] + H+ [periplasm] + 10 Phenyldecanoic acid [periplasm] → AMP [cytosol] + H+ [cytosol] + Phenyl Decanoyl CoA Phe C100CoA [cytosol] + Diphosphate [cytosol]. Fatty acid  CoA ligase  Phenyl decanoate transport via vectoral Co A coupling, encoded by AAFOLC_02280.
- FAD + Phenyl Decanoyl CoA Phe C100CoA ⇌ FADH2 + Phenyl deca 2 enoyl CoA in the cytosol. Acyl CoA dehydrogenase  Phenyldecanoyl CoA, encoded by AAFOLC_17070.
- H2O + Phenyl deca 2 enoyl CoA ⇌ 3 Hydroxyphenyldecanoyl CoA in the cytosol. 3 hydroxyacyl CoA dehydratase  3 hydroxyphenyldecanoyl CoA, encoded by AAFOLC_21930.
- 3 Hydroxyphenyldecanoyl CoA + NAD+ → 3 Oxophenyldecanoyl CoA + H+ + NADH in the cytosol. 3 hydroxyacyl CoA dehydrogenase  3 oxophenydecanoyl CoA, no gene assigned.
- ATP [cytosol] + CoA [cytosol] + H+ [periplasm] + 5 phenylvaleric acid [periplasm] → AMP [cytosol] + H+ [cytosol] + Diphosphate [cytosol] + Phenyl Pentanoyl CoA Phe C50CoA [cytosol]. Fatty acid  CoA ligase  Phenyl pentanoate transport via vectoral Co A coupling, encoded by AAFOLC_02280.
- FAD + Phenyl Pentanoyl CoA Phe C50CoA ⇌ FADH2 + Phenyl pent 2 enoyl CoA in the cytosol. Acyl CoA dehydrogenase  Phenylpentanoyl CoA, encoded by AAFOLC_17070.
- H2O + Phenyl pent 2 enoyl CoA ⇌ 3 Hydroxyphenylpentanoyl CoA in the cytosol. 3 hydroxyacyl CoA dehydratase  3 hydroxyphenylpentanoyl CoA, encoded by AAFOLC_21930.
- 3 Hydroxyphenylpentanoyl CoA + NAD+ → 3 Oxophenylpentanoyl CoA + H+ + NADH in the cytosol. 3 hydroxyacyl CoA dehydrogenase  3 oxophenypentanoyl CoA, no gene assigned.
- 3 Oxophenylpentanoyl CoA + CoA → Acetyl-CoA + 3 Phenyl propionyl CoA Phe C30 CoA in the cytosol. Acetyl CoA C acyltransferase  3 oxophenylpentaoyl CoA, no gene assigned.
- Acetyl-CoA + 8 H+ + 3 Malonyl CoA + 6 NADPH → 3 CO2 + 4 CoA + 2 H2O + 6 NADP+ + Octanoate (n-C8:0) in the cytosol. Fatty acid synthase  n C80   lumped reaction (EC 2.3.1.85), encoded by AAFOLC_03545.
- 3 H+ + Malonyl CoA + 2 NADPH + Octanoate (n-C8:0) → CO2 + CoA + Decanoate (n-C10:0) + H2O + 2 NADP+ in the cytosol. Fatty acid synthase  n C100 (EC 2.3.1.85), encoded by AAFOLC_03545.
- Decanoate (n-C10:0) + 3 H+ + Malonyl CoA + 2 NADPH → CO2 + CoA + Dodecanoate (n-C12:0) + H2O + 2 NADP+ in the cytosol. Fatty acid synthase  n C120 (EC 2.3.1.85), encoded by AAFOLC_03545.
- Dodecanoate (n-C12:0) + 3 H+ + Malonyl CoA + 2 NADPH → CO2 + CoA + H2O + 2 NADP+ + Tetradecanoate (n-C14:0) in the cytosol. Fatty acid synthase  n C140 (EC 2.3.1.85), encoded by AAFOLC_03545.
- 3 H+ + Malonyl CoA + 2 NADPH + Tetradecanoate (n-C14:0) → CO2 + CoA + H2O + Hexadecanoate (n-C16:0) + 2 NADP+ in the cytosol. Fatty acid synthase  n C160 (EC 2.3.1.85), encoded by AAFOLC_03545.
- 3 H+ + Hexadecanoate (n-C16:0) + Malonyl CoA + 2 NADPH → CO2 + CoA + H2O + 2 NADP+ + Octadecanoate (n-C18:0) in the cytosol. Fatty acid synthase  n C180 (EC 2.3.1.85), encoded by AAFOLC_03545. Closed in the default model.
- ATP + 9 CoA + 8 FAD + 8 H2O + 8 NAD+ + Octadecanoate (n-C18:0) → 9 Acetyl-CoA + AMP + 8 FADH2 + 8 H+ + 8 NADH + Diphosphate in the cytosol. Fatty acid oxidation (octadecanoate), no gene assigned.
- 4 H+ + Hexadecanoate (n-C16:0) + Malonyl CoA + 3 NADPH + O2 → CO2 + CoA + 3 H2O + 3 NADP+ + Octadecenoate (n-C18:1) in the cytosol. Fatty acid synthase  n C181, encoded by AAFOLC_03545.
- 4 H+ + Malonyl CoA + 3 NADPH + O2 + Tetradecanoate (n-C14:0) → CO2 + CoA + 3 H2O + Hexadecenoate (n-C16:1) + 3 NADP+ in the cytosol. Fatty acid synthase  n C161, encoded by AAFOLC_03545.
- 1-hexadecanoyl-sn-glycerol 3-phosphate + H2O ⇌ Glycerol 3-phosphate + 3 H+ + Hexadecenoate (n-C16:1) in the cytosol. HDECH, no gene assigned.
- FAD + 3 Phenyl propionyl CoA Phe C30 CoA ⇌ Cinnamoyl CoA + FADH2 in the cytosol. Acyl CoA dehydrogenase  Phenylpropionyl CoA, encoded by AAFOLC_17070.
- Cinnamoyl CoA + H2O → Trans-Cinnamate + CoA + H+ in the cytosol. Cinnamoyl CoA Hydrolase, no gene assigned.
- ATP [cytosol] + CoA [cytosol] + H+ [periplasm] + 6 Phenylhexanoic acid [periplasm] → AMP [cytosol] + H+ [cytosol] + Phenyl Hexanoyl CoA Phe C160CoA [cytosol] + Diphosphate [cytosol]. Fatty acid  CoA ligase  Phenyl hexanoate transport via vectoral Co A coupling, encoded by AAFOLC_02280.
- FAD + Phenyl Hexanoyl CoA Phe C160CoA ⇌ FADH2 + Phenyl hexa 2 enoyl CoA in the cytosol. Acyl CoA dehydrogenase  Phenylhexanoyl CoA, encoded by AAFOLC_17070.
- H2O + Phenyl hexa 2 enoyl CoA ⇌ 3 Hydroxyphenylhexanoyl CoA in the cytosol. 3 hydroxyacyl CoA dehydratase  3 hydroxyphenylhexanoyl CoA, encoded by AAFOLC_21930.
- 3 Hydroxyphenylhexanoyl CoA + NAD+ → 3 Oxophenylhexanoyl CoA + H+ + NADH in the cytosol. 3 hydroxyacyl CoA dehydrogenase  3 oxophenyhexanoyl CoA, no gene assigned.
- 3 Oxophenylhexanoyl CoA + CoA → Acetyl-CoA + 4 Phenyl butyryl CoA Phe C4CoA in the cytosol. Acetyl CoA C acyltransferase  3 oxophenylhexanoyl CoA, no gene assigned.
- FAD + 4 Phenyl butyryl CoA Phe C4CoA ⇌ FADH2 + 4 Phenyl but 2 enoyl CoA in the cytosol. Acyl CoA dehydrogenase  Phenylbutyryl CoA, encoded by AAFOLC_17070.
- H2O + 4 Phenyl but 2 enoyl CoA ⇌ 3 Hydroxyphenylbutanoyl CoA in the cytosol. 3 hydroxyacyl CoA dehydratase  3 hydroxyphenylbutyryl CoA, encoded by AAFOLC_21930.
- 3 Hydroxyphenylbutanoyl CoA + NAD+ → 3 Oxophenylbutanoyl CoA + H+ + NADH in the cytosol. 3 hydroxyacyl CoA dehydrogenase  3 oxophenybutyryl CoA, no gene assigned.
- ATP [cytosol] + CoA [cytosol] + H+ [periplasm] + 7 Phenylheptanoic acid [periplasm] → AMP [cytosol] + H+ [cytosol] + Phenyl Heptanoyl CoA Phe C70CoA [cytosol] + Diphosphate [cytosol]. Fatty acid  CoA ligase  Phenyl heptanoate transport via vectoral Co A coupling, encoded by AAFOLC_02280.
- FAD + Phenyl Heptanoyl CoA Phe C70CoA ⇌ FADH2 + Phenyl hepta 2 enoyl CoA in the cytosol. Acyl CoA dehydrogenase  Phenylheptanoyl CoA, encoded by AAFOLC_17070.
- H2O + Phenyl hepta 2 enoyl CoA ⇌ 3 Hydroxyphenylheptanoyl CoA in the cytosol. 3 hydroxyacyl CoA dehydratase  3 hydroxyphenylheptanoyl CoA, encoded by AAFOLC_21930.
- 3 Hydroxyphenylheptanoyl CoA + NAD+ → 3 Oxophenylheptanoyl CoA + H+ + NADH in the cytosol. 3 hydroxyacyl CoA dehydrogenase  3 oxophenyheptanoyl CoA, no gene assigned.
- ATP [cytosol] + CoA [cytosol] + H+ [periplasm] + 8 Phenyloctanoic acid [periplasm] → AMP [cytosol] + H+ [cytosol] + Phenyl Octanoyl CoA Phe C80CoA [cytosol] + Diphosphate [cytosol]. Fatty acid  CoA ligase  Phenyl octanoate transport via vectoral Co A coupling, encoded by AAFOLC_02280.
- FAD + Phenyl Octanoyl CoA Phe C80CoA ⇌ FADH2 + Phenyl octa 2 enoyl CoA in the cytosol. Acyl CoA dehydrogenase  Phenyloctanoyl CoA, encoded by AAFOLC_17070.
- H2O + Phenyl octa 2 enoyl CoA ⇌ 3 Hydroxyphenyloctanoyl CoA in the cytosol. 3 hydroxyacyl CoA dehydratase  3 hydroxyphenyloctanoyl CoA, encoded by AAFOLC_21930.
- 3 Hydroxyphenyloctanoyl CoA + NAD+ → 3 Oxophenyloctanoyl CoA + H+ + NADH in the cytosol. 3 hydroxyacyl CoA dehydrogenase  3 oxophenyoctanoyl CoA, no gene assigned.
- ATP [cytosol] + CoA [cytosol] + H+ [periplasm] + 9 Phenylnonanoic acid [periplasm] → AMP [cytosol] + H+ [cytosol] + Phenyl nonanoyl CoA Phe C90CoA [cytosol] + Diphosphate [cytosol]. Fatty acid  CoA ligase  Phenyl nonanoate transport via vectoral Co A coupling, encoded by AAFOLC_02280.
- FAD + Phenyl nonanoyl CoA Phe C90CoA ⇌ FADH2 + Phenyl nona 2 enoyl CoA in the cytosol. Acyl CoA dehydrogenase  Phenylnonanoyl CoA, encoded by AAFOLC_17070.
- H2O + Phenyl nona 2 enoyl CoA ⇌ 3 Hydroxyphenylnonanoyl CoA in the cytosol. 3 hydroxyacyl CoA dehydratase  3 hydroxyphenylnonanoyl CoA, encoded by AAFOLC_21930.
- 3 Hydroxyphenylnonanoyl CoA + NAD+ → 3 Oxophenylnonanoyl CoA + H+ + NADH in the cytosol. 3 hydroxyacyl CoA dehydrogenase  3 oxophenynonanoyl CoA, no gene assigned.
- 6 acetylthiohexanoic acid [periplasm] + ATP [cytosol] + CoA [cytosol] + H+ [periplasm] → 6 Acetylthiohexanoyl CoA [cytosol] + AMP [cytosol] + H+ [cytosol] + Diphosphate [cytosol]. Fatty acid  CoA ligase  6 acetylthiohexanoate transport via vectoral Co A coupling, encoded by AAFOLC_02280.
- 6 Acetylthiohexanoyl CoA + FAD ⇌ 6 acetylthiohex 2 enoyl CoA + FADH2 in the cytosol. Acyl CoA dehydrogenase  6 acetylthiohexanoyl CoA, no gene assigned.
- 6 acetylthiohex 2 enoyl CoA + H2O ⇌ 3 Hydroxy 6 acetylthiohexanoyl CoA in the cytosol. 3 hydroxyacyl CoA dehydratase  3 hydroxy 6 acetylthiohexanoyl CoA, encoded by AAFOLC_21930.
- 3 Hydroxy 6 acetylthiohexanoyl CoA + NAD+ → 3 Oxo 6 acetylthiohexanoyl CoA + H+ + NADH in the cytosol. 3 hydroxyacyl CoA dehydrogenase  3 oxo 6acetylthiohexanoyl CoA, encoded by AAFOLC_17940.
- 3 Oxo 6 acetylthiohexanoyl CoA + CoA → 4 Acetylthiobutanoyl CoA + Acetyl-CoA in the cytosol. Acetyl CoA C acyltransferase  3 oxo 6 acetylthiohexanoyl CoA, no gene assigned.
- 4 Acetylthiobutanoyl CoA + FAD ⇌ 4 acetylthiobut 2 enoyl CoA + FADH2 in the cytosol. Acyl CoA dehydrogenase  4 acetylthiobutanoyl CoA, no gene assigned.
- 4 acetylthiobut 2 enoyl CoA + H2O ⇌ 3 Hydroxy 4 acetylthiobutanyl CoA in the cytosol. 3 hydroxyacyl CoA dehydratase  3 hydroxy 4 acetylthiobutanoyl CoA, encoded by AAFOLC_21930.
- 3 hydroxy 11Z octadecenyl CoA + NAD+ → 3 oxo 11Z octadecenyl CoA + H+ + NADH in the cytosol. 3 hydroxyacyl CoA dehydrogenase  3 oxo  11Z  octadecenyl CoA, encoded by AAFOLC_17940.
- 3 oxo 11Z octadecenyl CoA + CoA → Acetyl-CoA + Hexadecenoyl-CoA (n-C16:1CoA) in the cytosol. Acetyl CoA C acyltransferase  cis hexadec 9 enoyl CoA, no gene assigned.
- S 3 hydroxy 9Z hexadecenyl CoA + NAD+ → 3 oxo 9Z hexadecenyl CoA + H+ + NADH in the cytosol. 3 hydroxyacyl CoA dehydrogenase  3 oxo  9Z  hexadecenyl CoA, encoded by AAFOLC_17940.
- 3 oxo 9Z hexadecenyl CoA + CoA → Acetyl-CoA + Tetradecenoyl-CoA (n-C14:1CoA) in the cytosol. Acetyl CoA C acyltransferase  cis tetradec 7 enoyl CoA, no gene assigned.
- S 3 hydroxy 7Z tetradecenyl CoA + NAD+ → 3 oxo 7Z tetradecenyl CoA + H+ + NADH in the cytosol. 3 hydroxyacyl CoA dehydrogenase  3 oxo  7Z  tetradecenyl CoA, encoded by AAFOLC_17940.
- S 3 hydroxy 5Z dodedecenyl CoA + NAD+ → 3 oxo 5Z dodedecenyl CoA + H+ + NADH in the cytosol. 3 hydroxyacyl CoA dehydrogenase  3 oxo  5Z  dodedecenyl CoA, encoded by AAFOLC_17940.
- 3-hydroxy-(5Z)-dodecenoyl-CoA + NAD+ → 3 oxo 5Z tetradecenyl CoA + H+ + NADH in the cytosol. 3 hydroxyacyl CoA dehydrogenase  3 oxo  5Z  tetradecenyl CoA, encoded by AAFOLC_17940.
- S 3 hydroxy 6Z octadecenyl CoA + NAD+ → 3 oxo 6Z octadecenyl CoA + H+ + NADH in the cytosol. 3 hydroxyacyl CoA dehydrogenase  3 oxo  6Z  octadecenyl CoA, encoded by AAFOLC_17940.
- 3 oxo 6Z octadecenyl CoA + CoA → Acetyl-CoA + Cis hexadec 4 enoyl CoA in the cytosol. Acetyl CoA C acyltransferase  cis hexadec 4 enoyl CoA, no gene assigned.
- S 3 hydroxy 4Z hexadecenyl CoA + NAD+ → 3 oxo 4Z hexadecenyl CoA + H+ + NADH in the cytosol. 3 hydroxyacyl CoA dehydrogenase  3 oxo  4Z  hexadecenyl CoA, encoded by AAFOLC_17940.
- 3 oxo 4Z hexadecenyl CoA + CoA → Acetyl-CoA + Cis tetradec 2 enoyl CoATetradecenoyl CoA n C141 2Z CoA in the cytosol. Acetyl CoA C acyltransferase  cis tetradec 2 enoyl CoA, no gene assigned.
- Cis tetradec 2 enoyl CoATetradecenoyl CoA n C141 2Z CoA ⇌ Trans-Tetradec-2-enoyl-CoA in the cytosol. Cis trans enoyl CoA isomerase  cis tetradec 2 enoyl CoA, no gene assigned.
- S 3 hydroxy 9Z 12Z octadecedienyl CoA + NAD+ → 3 oxo 9Z 12Z octadec dienyl CoA + H+ + NADH in the cytosol. 3 hydroxyacyl CoA dehydrogenase  3 oxo  9Z 12Z  octadec dienyl CoA, encoded by AAFOLC_17940.
- 3 oxo 9Z 12Z octadec dienyl CoA + CoA → Acetyl-CoA + Cis cis hexadec 7 10 dienoyl CoA in the cytosol. Acetyl CoA C acyltransferase  cis cis hexadec 7 10 dienoyl CoA, no gene assigned.
- 3-hydroxy-(7Z,10Z)-hexadecadienoyl-CoA + NAD+ → 3-oxo-(7Z,10Z)-hexadecadienoyl-CoA + H+ + NADH in the cytosol. 3 hydroxyacyl CoA dehydrogenase  3 oxo  7Z 10Z  hexadec dienyl CoA, encoded by AAFOLC_17940.
- 3-oxo-(7Z,10Z)-hexadecadienoyl-CoA + CoA → Acetyl-CoA + Cis cis tetradec 5 8 dienoyl CoA in the cytosol. Acetyl CoA C acyltransferase  cis cis tetradec 5 8 dienoyl CoA, no gene assigned.
- S 3 hydroxy 5Z 8Z tetradecedienyl CoA + NAD+ → 3 oxo 5Z 8Z tetradec dienyl CoA + H+ + NADH in the cytosol. 3 hydroxyacyl CoA dehydrogenase  3 oxo  5Z 8Z  tetradec dienyl CoA, encoded by AAFOLC_17940.
- S 3 hydroxy 6Z dodedecenyl CoA + NAD+ → 3 oxo 6Z dodedecenyl CoA + H+ + NADH in the cytosol. 3 hydroxyacyl CoA dehydrogenase  3 oxo  6Z  dodedecenyl CoA, encoded by AAFOLC_17940.
- 3 Hydroxy 4Z decenoyl CoA + NAD+ → 3 oxo 4Z decenoyl CoA + H+ + NADH in the cytosol. 3 hydroxyacyl CoA dehydrogenase  3 oxo  4Z  decenyl CoA, encoded by AAFOLC_17940.
- H+ + Malonyl CoA → Acetyl-CoA + CO2 in the cytosol. Malonyl-CoA Decarboxylase cytoplasmic (EC 4.1.1.9), encoded by AAFOLC_07955 or AAFOLC_11640.
- H2O + Phosphatidylethanolamine (dihexadecanoyl, n-C16:0) → 2-Acyl-sn-glycero-3-phosphoethanolamine (n-C16:0) + H+ + Hexadecanoate (n-C16:0) in the cytosol. PLIPA1E160 (EC 3.1.1.32), no gene assigned.
- H2O + Pentanoyl-CoA → CoA + H+ + Pentanoate in the cytosol. Fatty acid CoA thioesterase  pentanoate, encoded by AAFOLC_00890.
- ATP + CoA + Pentanoate → AMP + Diphosphate + Pentanoyl-CoA in the cytosol. Fatty acid  CoA ligase  pentanoate, no gene assigned.

Genes: AAFOLC_17070, AAFOLC_21930, AAFOLC_00890, AAFOLC_02280, AAFOLC_03545, AAFOLC_17940, AAFOLC_07955, AAFOLC_11640